Pathway: Valine, leucine and isoleucine biosynthesis - Brevundimonas sp. NIBR11
KEGG pathway bren00290
Organism: Brevundimonas sp. NIBR11 (Prokaryotes > Bacteria > Alphaproteobacteria > Brevundimonas)
Derived from the reference map by orthology, which does not show that the pathway is active here.
Only part of this genome's gene assignments is listed here.
Class: Metabolism > Amino acid metabolism

## Valine/isoleucine biosynthesis, pyruvate => valine / 2-oxobutanoate => isoleucine (module M00019, complete in this genome)
1. Pyruvate => (S)-2-Acetolactate. (S)-2-Acetolactate + CO2 <=> 2 Pyruvate (R00226, EC 2.2.1.6). Catalysed by acetolactate synthase I/II/III large subunit: ilvG (KKHFBJBL_02245), ilvB1 (KKHFBJBL_02475).
2. (S)-2-Acetolactate <=> 3-Hydroxy-3-methyl-2-oxobutanoic acid (R05071, EC 1.1.1.86). Catalysed by ketol-acid reductoisomerase: ilvC_1 (KKHFBJBL_01238), ilvC_2 (KKHFBJBL_02246).
3. 3-Hydroxy-3-methyl-2-oxobutanoic acid <=> (R)-2,3-Dihydroxy-3-methylbutanoate. (R)-2,3-Dihydroxy-3-methylbutanoate + NADP+ <=> 3-Hydroxy-3-methyl-2-oxobutanoic acid + NADPH + H+ (R04440, EC 1.1.1.86). Catalysed by ketol-acid reductoisomerase: ilvC_1, ilvC_2.
Alternative to steps 2-3: (S)-2-Acetolactate => (R)-2,3-Dihydroxy-3-methylbutanoate. (R)-2,3-Dihydroxy-3-methylbutanoate + NADP+ <=> (S)-2-Acetolactate + NADPH + H+ (R04439, EC 1.1.1.86). Catalysed by ketol-acid reductoisomerase: ilvC_1, ilvC_2.
4. (R)-2,3-Dihydroxy-3-methylbutanoate => 3-Methyl-2-oxobutanoic acid. (R)-2,3-Dihydroxy-3-methylbutanoate <=> 3-Methyl-2-oxobutanoic acid + H2O (R04441, EC 4.2.1.9). Catalysed by dihydroxy-acid dehydratase: ilvD (KKHFBJBL_02247).
5. 3-Methyl-2-oxobutanoic acid => L-Valine. L-Valine + 2-Oxoglutarate <=> 3-Methyl-2-oxobutanoic acid + L-Glutamate (R01214, EC 2.6.1.42). Catalysed by branched-chain amino acid aminotransferase: ilvE (KKHFBJBL_02041).
6. New starting compound: 2-Oxobutanoate => (S)-2-Aceto-2-hydroxybutanoate. Pyruvate + 2-Oxobutanoate <=> (S)-2-Aceto-2-hydroxybutanoate + CO2 (R08648, EC 2.2.1.6). Catalysed by acetolactate synthase I/II/III large subunit: ilvG, ilvB1.
7. (S)-2-Aceto-2-hydroxybutanoate <=> (R)-3-Hydroxy-3-methyl-2-oxopentanoate (R05069, EC 1.1.1.86). Catalysed by ketol-acid reductoisomerase: ilvC_1, ilvC_2.
8. (R)-3-Hydroxy-3-methyl-2-oxopentanoate <=> (R)-2,3-Dihydroxy-3-methylpentanoate. (R)-2,3-Dihydroxy-3-methylpentanoate + NADP+ <=> (R)-3-Hydroxy-3-methyl-2-oxopentanoate + NADPH + H+ (R05068, EC 1.1.1.86). Catalysed by ketol-acid reductoisomerase: ilvC_1, ilvC_2.
9. (R)-2,3-Dihydroxy-3-methylpentanoate => (S)-3-Methyl-2-oxopentanoic acid. (R)-2,3-Dihydroxy-3-methylpentanoate <=> (S)-3-Methyl-2-oxopentanoic acid + H2O (R05070, EC 4.2.1.9). Catalysed by dihydroxy-acid dehydratase: ilvD.
10. (S)-3-Methyl-2-oxopentanoic acid => L-Isoleucine. L-Isoleucine + 2-Oxoglutarate <=> (S)-3-Methyl-2-oxopentanoic acid + L-Glutamate (R02199, EC 2.6.1.42). Catalysed by branched-chain amino acid aminotransferase: ilvE.

## Leucine biosynthesis, 2-oxoisovalerate => 2-oxoisocaproate (module M00432, complete in this genome)
1. 3-Methyl-2-oxobutanoic acid + Acetyl-CoA => alpha-Isopropylmalate. alpha-Isopropylmalate + CoA <=> Acetyl-CoA + 3-Methyl-2-oxobutanoic acid + H2O (R01213, EC 2.3.3.13). Catalysed by 2-isopropylmalate synthase: leuA (KKHFBJBL_02243).
2. alpha-Isopropylmalate <=> (2R,3S)-3-Isopropylmalate. alpha-Isopropylmalate <=> 2-Isopropylmaleate + H2O (R03968, EC 4.2.1.33). Catalysed by 3-isopropylmalate/(R)-2-methylmalate dehydratase large subunit: leuC (KKHFBJBL_02242); 3-isopropylmalate/(R)-2-methylmalate dehydratase small subunit: leuD1 (KKHFBJBL_02241). Then: (2R,3S)-3-Isopropylmalate <=> 2-Isopropylmaleate + H2O (R04001, EC 4.2.1.33). Catalysed by 3-isopropylmalate/(R)-2-methylmalate dehydratase large subunit: leuC; 3-isopropylmalate/(R)-2-methylmalate dehydratase small subunit: leuD1.
3. (2R,3S)-3-Isopropylmalate => 4-Methyl-2-oxopentanoate. (2R,3S)-3-Isopropylmalate + NAD+ <=> (2S)-2-Isopropyl-3-oxosuccinate + NADH + H+ (R04426, EC 1.1.1.85). Catalysed by 3-isopropylmalate dehydrogenase: leuB (KKHFBJBL_02240). Then: 4-Methyl-2-oxopentanoate + CO2 <=> (2S)-2-Isopropyl-3-oxosuccinate (R01652). Non-enzymatic.

## Isoleucine biosynthesis, pyruvate => 2-oxobutanoate (module M00535, partly present)
1. Pyruvate => (R)-2-Methylmalate. Reaction R07399.
2. (R)-2-Methylmalate => 2-Methylmaleate. (R)-2-Methylmalate <=> 2-Methylmaleate + H2O (R03896, EC 4.2.1.35). Catalysed by 3-isopropylmalate/(R)-2-methylmalate dehydratase large subunit: leuC; 3-isopropylmalate/(R)-2-methylmalate dehydratase small subunit: leuD1.
3. 2-Methylmaleate => D-erythro-3-Methylmalate. 2-Methylmaleate + H2O <=> D-erythro-3-Methylmalate (R03898, EC 4.2.1.35). Catalysed by 3-isopropylmalate/(R)-2-methylmalate dehydratase large subunit: leuC; 3-isopropylmalate/(R)-2-methylmalate dehydratase small subunit: leuD1.
4. D-erythro-3-Methylmalate => 2-Oxobutanoate. 2-Oxobutanoate + CO2 + NADH + H+ <=> D-erythro-3-Methylmalate + NAD+ (R00994, EC 1.1.1.85). Catalysed by 3-isopropylmalate dehydrogenase: leuB.

## Further reactions
L-Threonine => 2-Oxobutanoate. L-Threonine <=> 2-Oxobutanoate + Ammonia (R00996, EC 4.3.1.19). Catalysed by threonine dehydratase: ilvA (KKHFBJBL_00241), tdcB (KKHFBJBL_02297), thadh (KKHFBJBL_02711).
L-Leucine <=> 4-Methyl-2-oxopentanoate. L-Leucine + 2-Oxoglutarate <=> 4-Methyl-2-oxopentanoate + L-Glutamate (R01090, EC 2.6.1.42). Catalysed by branched-chain amino acid aminotransferase: ilvE.

## Modules complete in this genome
Valine/isoleucine biosynthesis, pyruvate => valine / 2-oxobutanoate => isoleucine (M00019)
Isoleucine biosynthesis, threonine => 2-oxobutanoate => isoleucine (M00570)
Leucine biosynthesis, 2-oxoisovalerate => 2-oxoisocaproate (M00432)
